Lactobacillus pentosus strain SLC13 (Tjmoutinho/Lactobacillus): Histidine metabolism
Organism: Lactiplantibacillus pentosus
14 reactions and 15 genes.
The model file names no subsystems; reactions are grouped by the subsystem or pathway that their identifiers have in BiGG, VMH, KEGG or MetaCyc, so a group may be only a fragment of its pathway.

reaction | equation | compartment | EC | gene rule | PMID
rxn02320_c: 5-Amino-2-oxopentanoate:2-oxoglutarate aminotransferase | 2-Oxoglutarate + L-histidinol-phosphate <=> L-Glutamate + imidazole acetol-phosphate | cytosol | 2.6.1.9 | 1589_._15_._peg_._2798 | -
rxn01639_c: N-Formimino-L-glutamate formiminohydrolase | L-Glutamate + Formamide => H2O + N-Formimino-L-glutamate | cytosol | 3.5.3.8 | 1589_._15_._peg_._2648 | -
rxn01641_c: 5-Formiminotetrahydrofolate:L-glutamate N-formiminotransferase | L-Glutamate + 5-Formiminotetrahydrofolate <=> Tetrahydrofolate + N-Formimino-L-glutamate | cytosol | 2.1.2.5 | 1589_._15_._peg_._219 or 1589_._15_._peg_._220 | -
rxn00789_c: 1-(5-phospho-D-ribosyl)-ATP:diphosphate phospho-alpha-D-ribosyl-transferase | ATP + PRPP => PPi + H+ + Phosphoribosyl-ATP | cytosol | 2.4.2.17 | 1589_._15_._peg_._2789 | -
rxn02834_c: Phosphoribosyl-ATP pyrophosphohydrolase | H2O + Phosphoribosyl-ATP => PPi + 2 H+ + Phosphoribosyl-AMP | cytosol | 3.6.1.31 | 1589_._15_._peg_._2796 and 1589_._15_._peg_._2797 | -
rxn02835_c: 1-(5-phospho-D-ribosyl)-AMP 1,6-hydrolase | H2O + Phosphoribosyl-AMP <=> phosphoribosylformiminoaicar-phosphate | cytosol | 3.5.4.19 | 1589_._15_._peg_._2796 and 1589_._15_._peg_._2797 | -
rxn03175_c: N-(5'-Phospho-D-ribosylformimino)-5-amino-1- (5''-phospho-D-ribosyl)-4-imidazolecarboxamide ketol-isomerase | H+ + phosphoribosylformiminoaicar-phosphate <=> phosphoribulosylformimino-AICAR-phosphate | cytosol | 5.3.1.16 | 1589_._15_._peg_._2794 | -
rxn03135_c: Imidazole-glycerol-3-phosphate synthase | L-Glutamine + phosphoribulosylformimino-AICAR-phosphate => L-Glutamate + 2 H+ + D-erythro-imidazol-glycerol-phosphate + AICAR | cytosol | 2.4.2.-, 4.1.3.-, 4.3.2.10 | 1589_._15_._peg_._2795 | -
rxn02473_c: D-erythro-1-(Imidazol-4-yl)glycerol 3-phosphate hydro-lyase | D-erythro-imidazol-glycerol-phosphate => H2O + imidazole acetol-phosphate | cytosol | 4.2.1.19 | 1589_._15_._peg_._2792 or 1589_._15_._peg_._1480 | -
rxn02160_c: L-Histidinol-phosphate phosphohydrolase | H2O + L-histidinol-phosphate => Phosphate + L-Histidinol | cytosol | 3.1.3.15 | 1589_._15_._peg_._2788 | -
rxn02159_c: L-Histidinol:NAD+ oxidoreductase | NAD + L-Histidinol <=> NADH + H+ + L-Histidinal | cytosol | 1.1.1.23 | 1589_._15_._peg_._2791 or 1589_._15_._peg_._2791 | -
rxn00863_c: L-Histidinal:NAD+ oxidoreductase | H2O + NAD + L-Histidinal => NADH + 2 H+ + L-Histidine | cytosol | 1.1.1.23 | 1589_._15_._peg_._2791 or 1589_._15_._peg_._2791 | -
rxn02353_c: beta-Alanyl-N(pai)-methyl-L-histidine hydrolase | H2O + Anserine <=> beta-Alanine + 1-Methylhistidine | cytosol | 3.4.13.20, 3.4.13.5 | 1589_._15_._peg_._2997 | -
rxn00376_c: N-Formyl-L-aspartate amidohydrolase | H2O + N-Formyl-L-aspartate <=> L-Aspartate + Formate | cytosol | 3.5.1.15, 3.5.1.8 | 1589_._15_._peg_._2740 | -